Inositol phosphate metabolism in Helicobacter pylori HP250AFii
Subsystem of AGORA2 Helicobacter pylori HP250AFii, a genome-scale metabolic model of Helicobacter pylori HP250AFii, version 2.01. It holds 3 reactions and 4 genes.
Reactions are grouped by the subsystem they have in other AGORA2 strains.

1. Inositol-1, 4, 5-Trisphosphate 3-Kinase (MI145PK)
   ATP + 1D-myo-inositol 1,4,5-trisphosphate(6-) => ADP + H+ + 1D-myo-inositol 1,3,4,5-tetrakisphosphate(8-)  (cytoplasm)
   Genes: WP_001949946.1 or HMPREF1438_RS00575

2. myo-Inositol-hexakisphosphate 6-phosphohydrolase (MINOHPPH)
   H2O + myo-inositol hexakisphosphate(12-) <=> myo-inositol 1,3,4,5,6-pentakisphosphate(10-) + phosphate  (cytoplasm)
   Genes: HMPREF1438_RS04785

3. ATP:1-phosphatidyl-1D-myo-inositol-4-phosphate 5-phosphotransferase (PMIPPT)
   ATP + 1-phosphatidyl-1D-myo-inositol 4-phosphate(3-) <=> ADP + H+ + phosphatidylinositol 4,5-bisphosphate  (cytoplasm)
   Genes: WP_001164295.1